One subsystem of filtered-Reactions.tbl (DriesClose/Validation-PaRMMoSaHN), a genome-scale metabolic model of an organism or community that the file does not name: 3 reactions and 4 genes.

1. ATP:sulfate adenylyltransferase, EC 2.7.7.4
   ATP + Sulfate ⇌ PPi + APS  (cytosol)
   Genes: HFBJIN_21290 and HFBJIN_21295

2. ATP:selenate adenylyltransferase, EC 2.7.7.4
   ATP + Selenate → PPi + H+ + Adenylylselenate  (cytosol)
   Genes: HFBJIN_21290 and HFBJIN_21295

3. sulphite reductase, EC 1.8.7.1
   6 H+ + Sulfite + 6 Reducedferredoxin → 3 H2O + H2S + 6 Oxidizedferredoxin  (cytosol)
   Genes: HFBJIN_15715 or HFBJIN_15720

Genes: HFBJIN_21290, HFBJIN_21295, HFBJIN_15715, HFBJIN_15720

Subsystem: PWY1ZNC-1